KBase model GCF_000062885.1: Pantothenate and CoA biosynthesis
Organism: Saccharopolyspora erythraea NRRL 2338
11 reactions and 11 genes.
The model file names no subsystems; reactions are grouped by the subsystem or pathway that their identifiers have in BiGG, VMH, KEGG or MetaCyc, so a group may be only a fragment of its pathway.

reaction | equation | compartment | EC | gene rule | PMID
CoA:apo-[acyl-carrier-protein] pantetheinephosphotransferase | CoA + apo-ACP <=> Adenosine 3-5-bisphosphate + ACP | cytosol | 2.7.8.-, 2.7.8.7 | SACE_RS32565 | -
ATP:pantothenate 4'-phosphotransferase | ATP + PAN <=> ADP + H+ + 4-phosphopantothenate | cytosol | 2.7.1.33 | SACE_RS02005 or coaA | -
(R)-4'-Phosphopantothenate:L-cysteine ligase | CTP + L-Cysteine + 4-phosphopantothenate => PPi + CMP + 2 H+ + (R)-4'-Phosphopantothenoyl-L-cysteine | cytosol | 6.3.2.5 | coaBC | -
N-[(R)-4'-Phosphopantothenoyl]-L-cysteine carboxy-lyase | H+ + (R)-4'-Phosphopantothenoyl-L-cysteine => CO2 + Phosphopantetheine | cytosol | 4.1.1.36 | coaBC | -
ATP:pantetheine-4'-phosphate adenylyltransferase | ATP + Phosphopantetheine <=> PPi + Dephospho-CoA | cytosol | 2.7.7.3 | coaD | -
ATP:dephospho-CoA 3'-phosphotransferase | ATP + Dephospho-CoA => ADP + CoA + H+ | cytosol | 2.7.1.24 | coaE and SACE_RS32235 | -
(R)-4'-Phosphopantothenate:L-cysteine ligase | ATP + L-Cysteine + 4-phosphopantothenate => PPi + AMP + 2 H+ + (R)-4'-Phosphopantothenoyl-L-cysteine | cytosol | 6.3.2.5, 6.3.2.51 | coaBC | -
(R)-Pantoate:NADP+ 2-oxidoreductase | NADP + Pantoate <=> NADPH + H+ + 2-Dehydropantoate | cytosol | 1.1.1.169 | ilvC or SACE_RS09115 | -
5,10-Methylenetetrahydrofolate:3-methyl-2-oxobutanoate hydroxymethyltransferase | H2O + 3-Methyl-2-oxobutanoate + 5-10-Methylenetetrahydrofolate <=> Tetrahydrofolate + 2-Dehydropantoate | cytosol | 2.1.2.11 | panB | -
2,3-Dihydroxy-3-methylbutanoate:NADP+ oxidoreductase (isomerizing) | NADPH + H+ + ALCTT <=> NADP + 2,3-Dihydroxy-isovalerate | cytosol | 1.1.1.86 | ilvC | -
2,3-Dihydroxy-3-methylbutanoate hydro-lyase | 2,3-Dihydroxy-isovalerate => H2O + 3-Methyl-2-oxobutanoate | cytosol | 4.2.1.9 | ilvD and ilvD | -

Genes: coaBC, ilvD, coaE, SACE_RS32235, coaD, SACE_RS32565, SACE_RS02005, coaA, ilvC, SACE_RS09115, panB